# Cardiolipin Biosynthesis CL(16:1(9Z)/22:5(4Z,7Z,10Z,13Z,16Z)/22:5(7Z,10Z,13Z,16Z,19Z)/22:6(4Z,7Z,10Z,13Z,16Z,19Z)) (SMP0069296, PW070309)

Organism: Mus musculus
Category: Metabolite Pathway / Metabolic
Propagated by homology from SMP0027847

## Description
Cardiolipin (CL) is an important component of the inner mitochondrial membrane where it constitutes about 20% of the total lipid composition. It is essential for the optimal function of numerous enzymes that are involved in mitochondrial energy metabolism (Wikipedia). Cardiolipin biosynthesis occurs mainly in the mitochondria, but there also exists an alternative synthesis route for CDP-diacylglycerol that takes place in the endoplasmic reticulum. This second route may supplement this pathway. All membrane-localized enzymes are coloured dark green in the image. First, dihydroxyacetone phosphate (or glycerone phosphate) from glycolysis is used by the cytosolic enzyme glycerol-3-phosphate dehydrogenase [NAD(+)] to synthesize sn-glycerol 3-phosphate. Second, the mitochondrial outer membrane enzyme glycerol-3-phosphate acyltransferase esterifies an acyl-group to the sn-1 position of sn-glycerol 3-phosphate to form 1-acyl-sn-glycerol 3-phosphate (lysophosphatidic acid or LPA). Third, the enzyme 1-acyl-sn-glycerol-3-phosphate acyltransferase converts LPA into phosphatidic acid (PA or 1,2-diacyl-sn-glycerol 3-phosphate) by esterifying an acyl-group to the sn-2 position of the glycerol backbone. PA is then transferred to the inner mitochondrial membrane to continue cardiolipin synthesis. Fourth, magnesium-dependent phosphatidate cytidylyltransferase catalyzes the conversion of PA into CDP-diacylglycerol. Fifth, CDP-diacylglycerol--glycerol-3-phosphate 3-phosphatidyltransferase synthesizes phosphatidylglycerophosphate (PGP). Sixth, phosphatidylglycerophosphatase and protein-tyrosine phosphatase dephosphorylates PGP to form phosphatidylglycerol (PG). Last, cardiolipin synthase catalyzes the synthesis of cardiolipin by transferring a phosphatidyl group from a second CDP-diacylglycerol to PG. It requires a divalent metal cation cofactor.

## Reactions and transport
1. NADH + Dihydroxyacetone phosphate + Hydrogen Ion => NAD + Glycerol 3-phosphate; catalyst: Glycerol-3-phosphate dehydrogenase [NAD(+)], cytoplasmic (Gpd1)
2. Palmitoleyl-CoA + Glycerol 3-phosphate => Coenzyme A + LPA(16:1(9Z)/0:0); catalyst: Glycerol-3-phosphate acyltransferase 1, mitochondrial (Gpam)
3. Osbondoyl-CoA + LPA(16:1(9Z)/0:0) => PA(16:1(9Z)/22:5(4Z,7Z,10Z,13Z,16Z)) + Coenzyme A; catalyst: 1-acyl-sn-glycerol-3-phosphate acyltransferase epsilon (Agpat5)
4. Transport: PA(16:1(9Z)/22:5(4Z,7Z,10Z,13Z,16Z)) [Mitochondrial Outer Membrane] => PA(16:1(9Z)/22:5(4Z,7Z,10Z,13Z,16Z)) [Mitochondrial Inner Membrane]
5. PA(16:1(9Z)/22:5(4Z,7Z,10Z,13Z,16Z)) + Cytidine triphosphate => Pyrophosphate + CDP-DG(16:1(9Z)/22:5(4Z,7Z,10Z,13Z,16Z)); catalyst: Phosphatidate cytidylyltransferase 2 (Cds2); EC 2.7.7.41
6. Glycerol 3-phosphate + CDP-DG(16:1(9Z)/22:5(4Z,7Z,10Z,13Z,16Z)) => Cytidine monophosphate + PGP(16:1(9Z)/22:5(4Z,7Z,10Z,13Z,16Z)); catalyst: CDP-diacylglycerol--glycerol-3-phosphate 3-phosphatidyltransferase, mitochondrial (Pgs1); EC 2.7.8.5
7. PGP(16:1(9Z)/22:5(4Z,7Z,10Z,13Z,16Z)) + Water => PG(16:1(9Z)/22:5(4Z,7Z,10Z,13Z,16Z)) + Phosphate; catalyst: Phosphatidylglycerophosphatase and protein-tyrosine phosphatase 1 (Ptpmt1)
8. PG(16:1(9Z)/22:5(4Z,7Z,10Z,13Z,16Z)) + CDP-DG(22:5(7Z,10Z,13Z,16Z,19Z)/22:6(4Z,7Z,10Z,13Z,16Z,19Z)) => Cytidine monophosphate + CL(16:1(9Z)/22:5(4Z,7Z,10Z,13Z,16Z)/22:5(7Z,10Z,13Z,16Z,19Z)/22:6(4Z,7Z,10Z,13Z,16Z,19Z)); catalyst: Cardiolipin synthase (CMP-forming) (Crls1)

## Linked pathways
Glycolysis via Dihydroxyacetone phosphate

## Proteins
Glycerol-3-phosphate acyltransferase 1, mitochondrial (Gpam, Q61586); Phosphatidylglycerophosphatase and protein-tyrosine phosphatase 1 (Ptpmt1, Q66GT5); CDP-diacylglycerol--glycerol-3-phosphate 3-phosphatidyltransferase, mitochondrial (Pgs1, Q8BHF7); Phosphatidate cytidylyltransferase 2 (Cds2, Q99L43); 1-acyl-sn-glycerol-3-phosphate acyltransferase epsilon (Agpat5, Q9D1E8); Cardiolipin synthase (CMP-forming) (Crls1, Q80ZM8); Glycerol-3-phosphate dehydrogenase [NAD(+)], cytoplasmic (Gpd1, P13707)

## Metabolites
CDP-DG(16:1(9Z)/22:5(4Z,7Z,10Z,13Z,16Z)); CDP-DG(22:5(7Z,10Z,13Z,16Z,19Z)/22:6(4Z,7Z,10Z,13Z,16Z,19Z)); CL(16:1(9Z)/22:5(4Z,7Z,10Z,13Z,16Z)/22:5(7Z,10Z,13Z,16Z,19Z)/22:6(4Z,7Z,10Z,13Z,16Z,19Z)); Coenzyme A; Cytidine monophosphate; Cytidine triphosphate; Dihydroxyacetone phosphate; Glycerol 3-phosphate; Hydrogen Ion; LPA(16:1(9Z)/0:0); NAD; NADH; Osbondoyl-CoA; PA(16:1(9Z)/22:5(4Z,7Z,10Z,13Z,16Z)); PG(16:1(9Z)/22:5(4Z,7Z,10Z,13Z,16Z)); PGP(16:1(9Z)/22:5(4Z,7Z,10Z,13Z,16Z)); Palmitoleyl-CoA; Phosphate; Pyrophosphate; Water

## References
PMID 22409430